One subsystem of AGORA2 Bifidobacterium longum NCC2705, a genome-scale metabolic model of Bifidobacterium longum NCC2705, version 2.01: 11 reactions and 12 genes.

reaction | equation | compartment | EC | gene rule | PMID
acetylglutamate kinase | N-acetyl-L-glutamate(2-) + ATP => N-acetyl-L-gamma-glutamyl phosphate(3-) + ADP | cytosol | 2.7.2.8 | 206672.9.770_19_1.peg | -
N-acetylornithine carbamoyltransferase | N(2)-acetyl-L-ornithine + Carbamoyl phosphate => N-Acetyl-L-citrulline + phosphate | cytosol | 2.1.3.9 | 206672.9.peg.767 | -
Trans-aconitate methyltransferase | trans-Aconitate + S-Adenosyl-L-methionine => E-3-carboxy-2-pentenedioate 6-methyl ester + S-Adenosyl-L-homocysteine | cytosol | 2.1.1.144 | 206672.9.peg.65 | -
acetylornithine transaminase | N(2)-acetyl-L-ornithine + 2-Oxoglutarate <=> 2-acetamido-5-oxopentanoate + L-glutamate | cytosol | 2.6.1.11 | 206672.9.771_7.peg | -
glutamate 5-kinase | ATP + L-glutamate => ADP + L-Glutamate 5-phosphate | cytosol | 2.7.2.11 | 206672.9.1572.peg | -
Glutamate-5-semialdehyde dehydrogenase, reversible | L-Glutamate 5-phosphate + H+ + NADPH <=> L-Glutamate 5-semialdehyde + NADP+ + phosphate | cytosol | 1.2.1.41 | 206672.9.738.peg | -
L-Erythro-4-Hydroxyglutamate:2-Oxoglutarate Aminotransferase | 2-Oxoglutarate + erythro-4-hydroxy-L-glutamate(1-) => 4-hydroxy-2-oxoglutarate(2-) + L-glutamate | cytosol | 2.6.1.1 | 206672.9.peg.1361 or 206672.9.peg.1573 or 206672.9.peg.1797 or 206672.9.peg.484 | -
methylthioadenosine nucleosidase | 5-Methylthioadenosine + H2O => 5-Methylthio-D-ribose + Adenine | cytosol | 3.2.2.16 | 206672.9.peg.1056 | -
L-ProlineNADP+ 5-oxidoreductase | NADP+ + L-proline <=> 1-Pyrroline-5-carboxylate + 2 H+ + NADPH | cytosol | 1.5.1.2 | 206672.9.peg.628 | -
L-ProlineNAD+ 5-Oxidoreductase | NAD+ + L-proline => 1-Pyrroline-5-carboxylate + 2 H+ + NADH | cytosol | 1.5.1.2, 1.5.99.8 | 206672.9.peg.628 | -
urease | H2O + 2 H+ + Urea => CO2 + 2 Ammonium | cytosol | 3.5.1.5 | - | -

Genes: 206672.9.770_19_1.peg, 206672.9.peg.767, 206672.9.peg.65, 206672.9.771_7.peg, 206672.9.peg.1361, 206672.9.peg.1573, 206672.9.peg.1797, 206672.9.peg.484, 206672.9.738.peg, 206672.9.1572.peg, 206672.9.peg.1056, 206672.9.peg.628

Subsystem: Arginine and proline metabolism